A KEGG organism pathway
Organism: Bifidobacterium animalis subsp. lactis Bl12 (Prokaryotes > Bacteria > Actinomycetota > Bifidobacterium)
Genes are placed on KEGG's reference pathway by orthology. The organism may not use every step.

Reactions
D-Glucose 1-phosphate => dTDP-glucose. dTTP + D-Glucose 1-phosphate <=> Diphosphate + dTDP-glucose (R02328, EC 2.7.7.24). Catalysed by glucose-1-phosphate thymidylyltransferase: rfbA (BL12_06895).
dTDP-glucose => dTDP-4-oxo-6-deoxy-D-glucose. dTDP-glucose <=> dTDP-4-oxo-6-deoxy-D-glucose + H2O (R06513, EC 4.2.1.46). Catalysed by dTDP-glucose 4,6-dehydratase: rfbB (BL12_06905).

Name of this pathway: Acarbose and validamycin biosynthesis - Bifidobacterium animalis subsp. lactis Bl12
KEGG pathway bani00525
Class: Metabolism > Biosynthesis of other secondary metabolites
